One subsystem of C_acetobutylicum (DriesClose/Validation-PaRMMoSaHN), a genome-scale metabolic model of an organism or community that the file does not name: 8 reactions and 1 gene.

reaction | equation | compartment | EC | gene rule | PMID
D-Alanine:2-oxoglutarate aminotransferase | 2-Oxoglutarate + D-Alanine <=> Pyruvate + D-Glutamate | cytosol | 2.6.1.21, 2.6.1.10 | BCPNCO_04215 | -
D-Phenylalanine:2-oxoglutarate aminotransferase | 2-Oxoglutarate + D-Phenylalanine <=> D-Glutamate + Phenylpyruvate | cytosol | 2.6.1.21, 2.6.1.10 | BCPNCO_04215 | -
D-Aspartate:2-oxoglutarate aminotransferase | 4-Hydroxy-2-oxoglutarate + D-Aspartate <=> Oxaloacetate + 4-Hydroxy-L-glutamate | cytosol | 2.6.1.21, 2.6.1.10 | BCPNCO_04215 | -
D-Ornithine:2-oxoglutarate aminotransferase | D-Ornithine + 2-Oxo acid <=> H+ + 2-Oxo-5-aminovalerate + D-Amino acid | cytosol | 2.6.1.21, 2.6.1.10 | BCPNCO_04215 | -
D-Arginine:2-oxoglutarate aminotransferase | 2-Oxo acid + D-Arginine <=> H+ + 2-Oxo-5-guanidinopentanoate + D-Amino acid | cytosol | 2.6.1.21, 2.6.1.10 | BCPNCO_04215 | -
D-Lysine:2-oxocarboxylate aminotransferase | D-Lysine + 2-Oxo acid <=> H+ + D-Amino acid + 2-Oxo-6-aminocaproate | cytosol | 2.6.1.21, 2.6.1.10 | BCPNCO_04215 | -
D-Lysine:2-oxoglutarate aminotransferase | 2-Oxoglutarate + D-Lysine <=> L-Glutamate + 2-Oxo-6-aminocaproate | cytosol | 2.6.1.21, 2.6.1.10 | BCPNCO_04215 | -
D-Alanine:2-oxoglutarate aminotransferase | D-Alanine + Crosslinked peptideglycan <=> Murein | cytosol | 2.6.1.21, 2.6.1.10 | BCPNCO_04215 | -

Subsystem: PWY-8448